Cardiolipin Biosynthesis CL(15:0/15:1(9Z)/15:1(9Z)/23:1(11Z)) (PW011627)

Organism: Saccharomyces cerevisiae S288C
Source: YMDB

Reactions of these enzymes among the pathway's metabolites:
1. PA(15:0/15:1(9Z)) + Hydrogen Ion + Cytidine triphosphate => Pyrophosphate + CDP-DG(15:0/15:1(9Z)); enzyme: Phosphatidate cytidylyltransferase (CDS1), Phosphatidate cytidylyltransferase, mitochondrial (TAM41)
2. CDP-DG(15:0/15:1(9Z)) + Glycerol 3-phosphate => PGP(15:0/15:1(9Z)) + Hydrogen Ion + Cytidine monophosphate; enzyme: CDP-diacylglycerol--glycerol-3-phosphate 3-phosphatidyltransferase (PGS1)
3. PGP(15:0/15:1(9Z)) + Water => Phosphate + PG(15:0/15:1(9Z)); enzyme: Phosphatidylglycerophosphatase GEP4, mitochondrial (GEP4)
4. PG(15:0/15:1(9Z)) + CDP-DG(15:1(9Z)/23:1(11Z)) => Cytidine monophosphate + Hydrogen Ion + CL(15:0/15:1(9Z)/15:1(9Z)/23:1(11Z)); enzyme: Cardiolipin synthase (CRD1)
5. CL(15:0/15:1(9Z)/15:1(9Z)/23:1(11Z)) => 1-MLCL(0:0/15:0/15:1(9Z)/15:1(9Z)); enzyme: Cld1p (N1P9W4)
6. 2-MLCL(15:0/15:1(9Z)/15:1(9Z)/0:0) => CL(15:0/15:1(9Z)/15:1(9Z)/23:1(11Z)); enzyme: Taz1p (N1NWI7)

Proteins:
Probable 1-acyl-sn-glycerol-3-phosphate acyltransferase (SLC1, YDL052C, P33333); Glycerol-3-phosphate O-acyltransferase 1 (GPT1, YBL011W, P32784); Glycerol-3-phosphate O-acyltransferase 2 (GPT2, YKR067W, P36148); Lysophospholipid acyltransferase (ALE1, YOR175C, Q08548); CDP-diacylglycerol--glycerol-3-phosphate 3-phosphatidyltransferase (PGS1, YCL004W, P25578); Phosphatidate cytidylyltransferase (CDS1, YBR029C, P38221); Cardiolipin synthase (CRD1, YDL142C, Q07560); Lipase 5 (TGL5, YOR081C, Q12043); Lipase 4 (TGL4, YKR089C, P36165); Phosphatidylglycerophosphatase GEP4, mitochondrial (GEP4, YHR100C, P38812); Taz1p (N1NWI7); Cld1p (N1P9W4); Mitochondrial distribution and morphology protein 35 (MDM35, YKL053C-A, O60200); Mitochondrial distribution and morphology protein 10 (MDM10, YAL010C, P18409); Maintenance of mitochondrial morphology protein 1 (MMM1, YLL006W, P41800); Mitochondrial distribution and morphology protein 34 (MDM34, YGL219C, P53083); Phosphatidate cytidylyltransferase, mitochondrial (TAM41, YGR046W, P53230); Protein UPS1, mitochondrial (UPS1, YLR193C, Q05776); Lysophosphatidic acid:oleoyl-CoA acyltransferase 1 (LOA1, YPR139C, Q06508); Mitochondrial distribution and morphology protein 12 (MDM12, YOL009C, Q92328)

Metabolites:
Coenzyme A; Glycerol 3-phosphate; Pyrophosphate; LPA(16:0/0:0); Cytidine triphosphate; Palmityl-CoA; Dihydroxyacetone phosphate; Cytidine monophosphate; NADPH; NADP; hexadec-2-enoyl-CoA; palmitoyl-CoA; hydron; water; phosphate; PA(16:0/16:1(9Z)); CL(15:0/15:1(9Z)/15:1(9Z)/23:1(11Z)); 1-MLCL(0:0/15:0/15:1(9Z)/15:1(9Z)); 2-MLCL(15:0/15:1(9Z)/15:1(9Z)/0:0); CDP-DG(15:0/15:1(9Z)); CDP-DG(15:1(9Z)/23:1(11Z)); PA(15:0/15:1(9Z)); PGP(15:0/15:1(9Z)); PG(15:0/15:1(9Z)); Glycerone phosphate